Fructose and mannose metabolism in Gardnerella vaginalis
Subsystem of 2702.501 (emmamglass/bacterialvaginosis_interactions), a genome-scale metabolic model of Gardnerella vaginalis. It holds 5 reactions and 5 genes.
The model file names no subsystems; reactions are grouped by the subsystem or pathway that their identifiers have in BiGG, VMH, KEGG or MetaCyc, so a group may be only a fragment of its pathway.
Gene identifiers with a prefix, such as gva:HMPREF0424_0114, appear to be sequence matches in KEGG and can belong to other species.

1. D-Fructose 1-phosphate D-glyceraldehyde-3-phosphate-lyase, EC 4.1.2.13
   D-fructose-1-phosphate <-> D-Glyceraldehyde + Glycerone-phosphate  (cytosol)
   Genes: gva:HMPREF0424_0114

2. Mannose-1-Phosphate Guanylyltransferase, EC 2.7.7.13
   D-Mannose1-phosphate + GTP -> PPi + GDP-mannose  (cytosol)
   Genes: ful:C4N20_04100

3. Protein-N(pai)-phosphohistidine:sugar N(pai)-phosphotransferase, EC 2.7.1.69
   D-Mannitol + Protein N-pros-phosphohistidine <-> 1-O-phosphonato-D-mannitol + Protein histidine  (cytosol)
   Genes: dat:HRM2_08670

4. ATP:D-fructose 6-phosphotransferase, EC 2.7.1.1, 2.7.1.4
   D-Fructose + ATP <-> ADP + H+ + 6-O-phosphonato-beta-D-fructofuranose  (cytosol)
   Genes: gva:HMPREF0424_0462

5. D-Mannose 6-phosphate 1,6-phosphomutase, EC 5.4.2.8
   D-Mannose1-phosphate <-> D-mannose-6-phosphate  (cytosol)
   Genes: fsl:EJO69_03760